Path2Models BMID000000142424: Amino sugar and nucleotide sugar metabolism
Organism: Nitrososphaera gargensis (strain Ga9.2)
13 reactions and 9 genes.
The model assigns no subsystems; reactions are grouped by the KEGG pathway of their KEGG reaction, so a group may be only a fragment of its pathway. Arrows are two-way because the pipeline did not curate directions.

1. alpha-D-Glucose 1-phosphate 1,6-phosphomutase, EC 5.4.2.10, 5.4.2.2, 5.4.2.5, 5.4.2.6, 5.4.2.8
   alpha-D-glucose 6-phosphate(2-) ⇌ alpha-D-glucose 1-phosphate(2-)  (intracellular)
   Genes: NGAR_RS02100 or glmM

2. UDP-glucose:alpha-D-galactose-1-phosphate uridylyltransferase, EC 2.7.7.12
   alpha-D-galactose 1-phosphate(2-) + UDP-D-glucose(2-) ⇌ alpha-D-glucose 1-phosphate(2-) + UDP-alpha-D-galactose  (intracellular)
   Genes: NGAR_RS07115

3. UDP-glucose 4-epimerase, EC 5.1.3.2
   UDP-D-glucose(2-) ⇌ UDP-alpha-D-galactose  (intracellular)
   Genes: NGAR_RS04285 or NGAR_RS10870

4. UTP:alpha-D-galactose-1-phosphate uridylyltransferase, EC 2.7.7.10
   H(+) + diphosphate(3-) + UDP-alpha-D-galactose ⇌ H(+) + UTP (3-) + alpha-D-galactose 1-phosphate(2-)  (intracellular)
   Genes: NGAR_RS07115

5. UTP:N-acetyl-alpha-D-glucosamine-1-phosphate uridylyltransferase, EC 2.7.7.23
   H(+) + diphosphate(3-) + UDP-N-acetyl-alpha-D-glucosamine(2-) ⇌ H(+) + UTP (3-) + N-acetyl-alpha-D-glucosamine 1-phosphate(2-)  (intracellular)
   Genes: NGAR_RS04815

6. Acetyl-CoA:D-glucosamine-1-phosphate N-acetyltransferase, EC 2.3.1.157
   H(+) + CoA + N-acetyl-alpha-D-glucosamine 1-phosphate(2-) ⇌ acetyl-CoA(4-) + alpha-D-glucosamine 1-phosphate(1-)  (intracellular)
   Genes: NGAR_RS04815

7. UDP-N-acetyl-D-glucosamine 2-epimerase, EC 3.2.1.-, 3.2.1.183, 5.1.3.14
   H2O + UDP-N-acetyl-alpha-D-glucosamine(2-) ⇌ H(+) + UDP + N-acetyl-alpha-D-mannosamine  (intracellular)
   Genes: wecB

8. UDP-N-acetyl-D-glucosamine 2-epimerase, EC 5.1.3.14
   UDP-N-acetyl-alpha-D-glucosamine(2-) ⇌ UDP-N-acetyl-alpha-D-mannosamine  (intracellular)
   Genes: wecB

9. D-mannose 6-phosphate 1,6-phosphomutase, EC 5.4.2.8
   alpha-D-mannose 1-phosphate(2-) ⇌ D-mannopyranose 6-phosphate(2-)  (intracellular)
   Genes: NGAR_RS02100 or glmM

10. GTP:alpha-D-mannose-1-phosphate guanylyltransferase, EC 2.7.7.13
   H(+) + GTP + alpha-D-mannose 1-phosphate(2-) ⇌ diphosphate(3-) + GDP-alpha-D-mannose  (intracellular)
   Genes: NGAR_RS07150

11. GDP:D-mannose-1-phosphate guanylyltransferase, EC 2.7.7.22
   H(+) + GDP-alpha-D-mannose + phosphate ⇌ H(+) + GDP(2-) + alpha-D-mannose 1-phosphate(2-)  (intracellular)
   Genes: NGAR_RS07150

12. L-glutamine:D-fructose-6-phosphate isomerase (deaminating), EC 2.6.1.16
   L-glutamine zwitterion + beta-D-fructofuranose 6-phosphate(2-) ⇌ 2-ammonio-2-deoxy-D-glucopyranose 6-phosphate(1-) + L-glutamate  (intracellular)
   Genes: glmS

13. D-glucosamine-6-phosphate aminohydrolase (ketol isomerizing), EC 3.5.99.6
   H2O + 2-ammonio-2-deoxy-D-glucopyranose 6-phosphate(1-) ⇌ NH4(+) + beta-D-fructofuranose 6-phosphate(2-)  (intracellular)
   Genes: glmS

Genes: NGAR_RS02100, glmM, NGAR_RS07150, NGAR_RS04285, NGAR_RS10870, NGAR_RS07115, glmS, NGAR_RS04815, wecB